Chlamydomonas_reinhardtii_SEED_model (FarukEfe/McMasterU-iGEM-2025-Modelling): thioredoxin pathway
Organism: Chlamydomonas reinhardtii
3 reactions and 3 genes.
The model file names no subsystems; reactions are grouped by the subsystem or pathway that their identifiers have in BiGG, VMH, KEGG or MetaCyc, so a group may be only a fragment of its pathway.

reaction | equation | compartment | EC | gene rule | PMID
NADPH thioredoxin reductase | NADPH + Ox-Thioredoxin → NADP + H+ + Red-Thioredoxin | cytosol_0 | 1.8.1.9 | Cre01.g054150.t1.2 or Cre02.g098850.t1.1 or Cre07.g355600.t1.1 | -
NADPH thioredoxin reductase d0 | NADPH + Ox-Thioredoxin → NADP + H+ + Red-Thioredoxin | stroma_0 | 1.8.1.9 | Cre01.g054150.t1.2 or Cre02.g098850.t1.1 or Cre07.g355600.t1.1 | -
NADPH thioredoxin reductase m0 | NADPH + Ox-Thioredoxin → NADP + H+ + Red-Thioredoxin | mitochondria_0 | 1.8.1.9 | Cre01.g054150.t1.2 or Cre02.g098850.t1.1 or Cre07.g355600.t1.1 | -